Phenylobacterium-zucineum (paromita98/RECONSTRUCTION-OF-GENOME-SCALE-METABOLIC-MODEL): pyruvate fermentation to propanoate II (acrylate pathway)
Organism: Phenylobacterium zucineum
4 reactions and 7 genes.

reaction | equation | compartment | EC | gene rule | PMID
lactoyl-CoA:propanoate CoA-transferase | Propionate + Lactoyl-CoA <=> H+ + L-Lactate + Propionyl-CoA | cytosol | 2.8.3.1 | - | -
Acetyl-CoA:propanoate CoA-transferase | Acetyl-CoA + Propionate <=> Acetate + Propionyl-CoA | cytosol | 2.8.3.1 | - | -
rxn03798 | Acetate + Lactoyl-CoA <=> H+ + L-Lactate + Acetyl-CoA | cytosol | 2.8.3.1 | - | -
acryloyl-CoA reductase | NADH + Acrylyl-CoA => NAD + Propionyl-CoA | cytosol | 1.3.1.95 | NC_011144_1_1461261_1462418 or NC_011144_1_1885801_1884668 or NC_011144_1_2678655_2677492 or NC_011144_1_2740088_2738955 or NC_011144_1_2898465_2897332 or NC_011144_1_392362_391223 or NC_011144_1_984617_985741 | -